One subsystem of Path2Models BMID000000140268, a genome-scale metabolic model of Salmonella enterica subsp. enterica serovar Typhi str. Ty2: 19 reactions and 22 genes.
The model assigns no subsystems; reactions are grouped by the KEGG pathway of their KEGG reaction, so a group may be only a fragment of its pathway. Arrows are two-way because the pipeline did not curate directions.

1. Succinate-semialdehyde:NADP+ oxidoreductase, EC 1.2.1.16, 1.2.1.79
   2 H(+) + succinate(2-) + NADPH ⇌ 4-oxobutanoate + H2O + NADP(+)  (intracellular)
   Genes: t2686 or MetaCyc_GH9O_1777_MONOMER or MetaCyc_GH9O_3459_MONOMER

2. Succinate-semialdehyde:NAD+ oxidoreductase, EC 1.2.1.16, 1.2.1.24
   2 H(+) + NADH(2-) + succinate(2-) ⇌ 4-oxobutanoate + H2O + NAD(+)  (intracellular)
   Genes: t2686

3. 3,4-dihydroxyphenylethyleneglycol:NAD+ oxidoreductase, EC 1.1.1.1
   3,4-dihydroxyphenylethyleneglycol + NAD(+) ⇌ H(+) + NADH(2-) + 3,4-dihydroxymandelaldehyde  (intracellular)
   Genes: t1482 or t1660 or t3575 or MetaCyc_GH9O_1491_MONOMER or MetaCyc_GH9O_1728_MONOMER or MetaCyc_GH9O_2684_MONOMER

4. 4-hydroxyphenylacetate,NADH:oxygen oxidoreductase (3-hydroxylating), EC 1.14.14.9
   H2O + (3,4-dihydroxyphenyl)acetate + NAD(+) ⇌ H(+) + NADH(2-) + dioxygen + 4-hydroxyphenylacetate  (intracellular)
   Genes: t1820 or t1821

5. 3-Hydroxyphenylacetate,NADH:oxygen oxidoreductase (3-hydroxylating), EC 1.14.14.9
   H2O + (3,4-dihydroxyphenyl)acetate + NAD(+) ⇌ H(+) + NADH(2-) + 3-hydroxyphenylacetate + dioxygen  (intracellular)
   Genes: t1820 or t1821

6. 4-Hydroxyphenylethanol:NAD+ oxidoreductase, EC 1.1.1.1, 1.1.1.90
   H(+) + NADH(2-) + (4-hydroxyphenyl)acetaldehyde ⇌ 2-(4-hydroxyphenyl)ethanol + NAD(+)  (intracellular)
   Genes: MetaCyc_GH9O_1491_MONOMER or MetaCyc_GH9O_1728_MONOMER or MetaCyc_GH9O_2684_MONOMER

7. Gentisate:oxygen 1,2-oxidoreductase (decyclizing), EC 1.13.11.4
   H(+) + 3-maleylpyruvate ⇌ dioxygen + 2,5-dihydroxybenzoate  (intracellular)
   Genes: t0677

8. 3,4-Dihydroxyphenylacetate:oxygen 2,3-oxidoreductase (decyclizing), EC 1.13.11.15
   H(+) + 5-Carboxymethyl-2-hydroxymuconic semialdehyde ⇌ dioxygen + (3,4-dihydroxyphenyl)acetate  (intracellular)
   Genes: t1816

9. L-Tyrosine:oxygen oxidoreductase (deaminating), EC 1.4.3.2
   H(+) + H2O + dioxygen + L-tyrosine zwitterion ⇌ H(+) + NH4(+) + 3-(4-hydroxyphenyl)pyruvate + hydrogen peroxide  (intracellular)
   Genes: t0800 or t1936 or t4154

10. L-tyrosine:2-oxoglutarate aminotransferase, EC 2.6.1.1, 2.6.1.5, 2.6.1.57, 2.6.1.9
   2-oxoglutarate + L-tyrosine zwitterion ⇌ 3-(4-hydroxyphenyl)pyruvate + L-glutamate  (intracellular)
   Genes: t1936 or t0800 or t4154

11. L-tyrosine:pyruvate aminotransferase, EC 2.6.1.58
   pyruvate + L-tyrosine zwitterion ⇌ 3-(4-hydroxyphenyl)pyruvate + L-alanine zwitterion  (intracellular)
   Genes: t0800 or t1936 or t4154

12. 4-hydroxy-2-oxo-heptandioate succinate semialdehyde-lyase (pyruvate-forming), EC 4.1.2.-, 4.1.2.n4
   4-oxobutanoate + pyruvate ⇌ 4-hydroxy-2-ketopimelate  (intracellular)
   Genes: t1813

13. R04895, EC 4.2.1.-
   2-oxohept-3-enedioate + H2O ⇌ 4-hydroxy-2-ketopimelate  (intracellular)
   Genes: t1814

14. R04131, EC 4.2.1.-
   H2O + 2-Oxohept-3-enedioate ⇌ 4-hydroxy-2-ketopimelate  (intracellular)
   Genes: t1814

15. 3-Maleylpyruvate cis-trans-isomerase, EC 5.2.1.2, 5.2.1.4
   3-maleylpyruvate ⇌ 3-fumarylpyruvate  (intracellular)
   Genes: t0679

16. 3-fumarylpyruvate fumarylhydrolase, EC 3.7.1.-, 3.7.1.20, 3.7.1.5
   H2O + 3-fumarylpyruvate ⇌ H(+) + pyruvate + fumarate(2-)  (intracellular)
   Genes: t0678

17. 5-Carboxymethyl-2-hydroxymuconate delta2,delta4-2-oxo,delta3-isomerase, EC 5.3.3.10
   (3E)-5-oxopent-3-ene-1,2,5-tricarboxylate ⇌ 5-Carboxy-2-oxohept-3-enedioate  (intracellular)
   Genes: t1815

18. 5-oxopent-3-ene-1,2,5-tricarboxylate carboxy-lyase, EC 4.1.1.68
   H(+) + 5-Carboxy-2-oxohept-3-enedioate ⇌ CO(2) + 2-oxohept-3-enedioate  (intracellular)
   Genes: t1818

19. R04134, EC 5.3.3.-
   2-oxohept-3-enedioate ⇌ 2-Oxohept-3-enedioate  (intracellular)
   Genes: t1818

Subsystem: Tyrosine metabolism